A KEGG organism pathway
Organism: Shigella sonnei Ss046 (Prokaryotes > Bacteria > Enterobacteria > Shigella)
Genes are placed on KEGG's reference pathway by orthology. The organism may not use every step.

Reaction sequence 1:
Step 1: Pyruvate => (S)-2-Acetolactate. (S)-2-Acetolactate + CO2 <=> 2 Pyruvate (R00226, EC 2.2.1.6). Catalysed by acetolactate synthase I/II/III large subunit: ilvI (SSON_0084), ilvB (SSON_3625), ilvG (SSON_3939); acetolactate synthase I/III small subunit: ilvH (SSON_0085), ilvN (SSON_3624); acetolactate synthase II small subunit: ilvM (SSON_3940).
Step 2: (S)-2-Acetolactate <=> 3-Hydroxy-3-methyl-2-oxobutanoic acid (R05071, EC 1.1.1.86). Catalysed by ketol-acid reductoisomerase: ilvC (SSON_3945).
Step 3: 3-Hydroxy-3-methyl-2-oxobutanoic acid => (R)-2,3-Dihydroxy-3-methylbutanoate. (R)-2,3-Dihydroxy-3-methylbutanoate + NADP+ <=> 3-Hydroxy-3-methyl-2-oxobutanoic acid + NADPH + H+ (R04440, EC 1.1.1.86). Catalysed by ketol-acid reductoisomerase: ilvC.
Alternative to steps 2-3: (S)-2-Acetolactate => (R)-2,3-Dihydroxy-3-methylbutanoate. (R)-2,3-Dihydroxy-3-methylbutanoate + NADP+ <=> (S)-2-Acetolactate + NADPH + H+ (R04439, EC 1.1.1.86). Catalysed by ketol-acid reductoisomerase: ilvC.
Step 4: (R)-2,3-Dihydroxy-3-methylbutanoate => 3-Methyl-2-oxobutanoic acid. (R)-2,3-Dihydroxy-3-methylbutanoate <=> 3-Methyl-2-oxobutanoic acid + H2O (R04441, EC 4.2.1.9). Catalysed by dihydroxy-acid dehydratase: ilvD (SSON_3942).
Step 5: 3-Methyl-2-oxobutanoic acid <=> L-Valine. L-Valine + 2-Oxoglutarate <=> 3-Methyl-2-oxobutanoic acid + L-Glutamate (R01214, EC 2.6.1.42). Catalysed by branched-chain amino acid aminotransferase: ilvE (SSON_3941).
Step 6: New starting compound: 2-Oxobutanoate => (S)-2-Aceto-2-hydroxybutanoate. Pyruvate + 2-Oxobutanoate <=> (S)-2-Aceto-2-hydroxybutanoate + CO2 (R08648, EC 2.2.1.6). Catalysed by acetolactate synthase I/II/III large subunit: ilvI, ilvB, ilvG; acetolactate synthase I/III small subunit: ilvH, ilvN; acetolactate synthase II small subunit: ilvM.
Step 7: (S)-2-Aceto-2-hydroxybutanoate <=> (R)-3-Hydroxy-3-methyl-2-oxopentanoate (R05069, EC 1.1.1.86). Catalysed by ketol-acid reductoisomerase: ilvC.
Step 8: (R)-3-Hydroxy-3-methyl-2-oxopentanoate => (R)-2,3-Dihydroxy-3-methylpentanoate. (R)-2,3-Dihydroxy-3-methylpentanoate + NADP+ <=> (R)-3-Hydroxy-3-methyl-2-oxopentanoate + NADPH + H+ (R05068, EC 1.1.1.86). Catalysed by ketol-acid reductoisomerase: ilvC.
Step 9: (R)-2,3-Dihydroxy-3-methylpentanoate => (S)-3-Methyl-2-oxopentanoic acid. (R)-2,3-Dihydroxy-3-methylpentanoate <=> (S)-3-Methyl-2-oxopentanoic acid + H2O (R05070, EC 4.2.1.9). Catalysed by dihydroxy-acid dehydratase: ilvD.
Step 10: (S)-3-Methyl-2-oxopentanoic acid <=> L-Isoleucine. L-Isoleucine + 2-Oxoglutarate <=> (S)-3-Methyl-2-oxopentanoic acid + L-Glutamate (R02199, EC 2.6.1.42). Catalysed by branched-chain amino acid aminotransferase: ilvE.

Reaction sequence 2:
Step 1: L-Aspartate => 4-Phospho-L-aspartate. ATP + L-Aspartate <=> ADP + 4-Phospho-L-aspartate (R00480, EC 2.7.2.4). Catalysed by aspartate kinase: lysC (SSON_4202); bifunctional aspartokinase / homoserine dehydrogenase 1: thrA (SSON_0002); bifunctional aspartokinase / homoserine dehydrogenase 2: metL (SSON_4114).
Step 2: 4-Phospho-L-aspartate => L-Aspartate 4-semialdehyde. L-Aspartate 4-semialdehyde + Orthophosphate + NADP+ <=> 4-Phospho-L-aspartate + NADPH + H+ (R02291, EC 1.2.1.11). Catalysed by aspartate-semialdehyde dehydrogenase: asd (SSON_3673).
Step 3: L-Aspartate 4-semialdehyde => (2S,4S)-4-Hydroxy-2,3,4,5-tetrahydrodipicolinate. L-Aspartate 4-semialdehyde + Pyruvate <=> (2S,4S)-4-Hydroxy-2,3,4,5-tetrahydrodipicolinate + H2O (R10147, EC 4.3.3.7). Catalysed by 4-hydroxy-tetrahydrodipicolinate synthase: dapA (SSON_2559).
Step 4: (2S,4S)-4-Hydroxy-2,3,4,5-tetrahydrodipicolinate => 2,3,4,5-Tetrahydrodipicolinate. 2,3,4,5-Tetrahydrodipicolinate + NAD+ + H2O <=> (2S,4S)-4-Hydroxy-2,3,4,5-tetrahydrodipicolinate + NADH + H+ (R04198, EC 1.17.1.8). Catalysed by 4-hydroxy-tetrahydrodipicolinate reductase: dapB (SSON_0036). Alternatively: 2,3,4,5-Tetrahydrodipicolinate + NADP+ + H2O <=> (2S,4S)-4-Hydroxy-2,3,4,5-tetrahydrodipicolinate + NADPH + H+ (R04199, EC 1.17.1.8). Catalysed by 4-hydroxy-tetrahydrodipicolinate reductase: dapB.
Step 5: 2,3,4,5-Tetrahydrodipicolinate => N-Succinyl-2-L-amino-6-oxoheptanedioate. Succinyl-CoA + 2,3,4,5-Tetrahydrodipicolinate + H2O <=> CoA + N-Succinyl-2-L-amino-6-oxoheptanedioate (R04365, EC 2.3.1.117). Catalysed by 2,3,4,5-tetrahydropyridine-2,6-dicarboxylate N-succinyltransferase: dapD (SSON_0178).
Step 6: N-Succinyl-2-L-amino-6-oxoheptanedioate => N-Succinyl-LL-2,6-diaminoheptanedioate. N-Succinyl-LL-2,6-diaminoheptanedioate + 2-Oxoglutarate <=> N-Succinyl-2-L-amino-6-oxoheptanedioate + L-Glutamate (R04475, EC 2.6.1.17). Catalysed by acetylornithine/N-succinyldiaminopimelate aminotransferase: argD (SSON_3490).
Step 7: N-Succinyl-LL-2,6-diaminoheptanedioate => LL-2,6-Diaminoheptanedioate. N-Succinyl-LL-2,6-diaminoheptanedioate + H2O <=> Succinate + LL-2,6-Diaminoheptanedioate (R02734, EC 3.5.1.18). Catalysed by succinyl-diaminopimelate desuccinylase: dapE (SSON_2552).
Step 8: LL-2,6-Diaminoheptanedioate <=> meso-2,6-Diaminoheptanedioate (R02735, EC 5.1.1.7). Catalysed by diaminopimelate epimerase: dapF (SSON_3982).
Step 9: meso-2,6-Diaminoheptanedioate => L-Lysine. meso-2,6-Diaminoheptanedioate <=> L-Lysine + CO2 (R00451, EC 4.1.1.20). Catalysed by diaminopimelate decarboxylase: lysA (SSON_2998).

Reaction sequence 3 (genes listed for only part of it):
Step 1: L-Aspartate => 4-Phospho-L-aspartate. Reaction R00480 (lysC, thrA, metL), as in step 1 of reaction sequence 2.
Step 2: 4-Phospho-L-aspartate => L-Aspartate 4-semialdehyde. Reaction R02291 (asd), as in step 2 of reaction sequence 2.
Step 3: L-Aspartate 4-semialdehyde => L-Homoserine. L-Homoserine + NAD+ <=> L-Aspartate 4-semialdehyde + NADH + H+ (R01773, EC 1.1.1.3). Catalysed by bifunctional aspartokinase / homoserine dehydrogenase 1: thrA; bifunctional aspartokinase / homoserine dehydrogenase 2: metL. Alternatively: L-Homoserine + NADP+ <=> L-Aspartate 4-semialdehyde + NADPH + H+ (R01775, EC 1.1.1.3). Catalysed by bifunctional aspartokinase / homoserine dehydrogenase 1: thrA; bifunctional aspartokinase / homoserine dehydrogenase 2: metL.
Step 4: L-Homoserine => O-Succinyl-L-homoserine. Succinyl-CoA + L-Homoserine <=> CoA + O-Succinyl-L-homoserine (R01777, EC 2.3.1.46). Catalysed by homoserine O-succinyltransferase/O-acetyltransferase: metA (SSON_4185).
Step 5: O-Succinyl-L-homoserine => L-Cystathionine. O-Succinyl-L-homoserine + L-Cysteine <=> L-Cystathionine + Succinate (R03260, EC 2.5.1.48). Catalysed by cystathionine gamma-synthase: metB (SSON_4113).
Step 6: From the product of step 3: L-Homoserine => O-Phospho-L-homoserine. ATP + L-Homoserine <=> ADP + O-Phospho-L-homoserine (R01771, EC 2.7.1.39). Catalysed by homoserine kinase: thrB (SSON_0003).
Step 7: O-Phospho-L-homoserine => L-Cystathionine. Reaction R13363. No gene is listed for this step.
Step 8: L-Cystathionine => L-Homocysteine. L-Cystathionine + H2O <=> L-Homocysteine + Ammonia + Pyruvate (R01286, EC 4.4.1.13). Catalysed by cysteine-S-conjugate beta-lyase: metC (SSON_3151); cysteine-S-conjugate beta-lyase: malY (SSON_1536).
Step 9: L-Homocysteine => L-Methionine. 5-Methyltetrahydrofolate + L-Homocysteine <=> Tetrahydrofolate + L-Methionine (R00946, EC 2.1.1.13). Catalysed by 5-methyltetrahydrofolate--homocysteine methyltransferase: metH (SSON_4190). Alternatively: 5-Methyltetrahydropteroyltri-L-glutamate + L-Homocysteine <=> Tetrahydropteroyltri-L-glutamate + L-Methionine (R04405, EC 2.1.1.14). Catalysed by 5-methyltetrahydropteroyltriglutamate--homocysteine methyltransferase: metE (SSON_4003).

Reaction sequence 4:
Step 1: 5-Phospho-alpha-D-ribose 1-diphosphate => 1-(5-Phospho-D-ribosyl)-ATP. 1-(5-Phospho-D-ribosyl)-ATP + Diphosphate <=> ATP + 5-Phospho-alpha-D-ribose 1-diphosphate (R01071, EC 2.4.2.17). Catalysed by ATP phosphoribosyltransferase: hisG (SSON_2090).
Step 2: 1-(5-Phospho-D-ribosyl)-ATP => Phosphoribosyl-AMP. 1-(5-Phospho-D-ribosyl)-ATP + H2O <=> Phosphoribosyl-AMP + Diphosphate (R04035, EC 3.6.1.31). Catalysed by phosphoribosyl-AMP cyclohydrolase / phosphoribosyl-ATP pyrophosphohydrolase: hisI (SSON_2097).
Step 3: Phosphoribosyl-AMP => 5-(5-Phospho-D-ribosylaminoformimino)-1-(5-phosphoribosyl)-imidazole-4-carboxamide. Phosphoribosyl-AMP + H2O <=> 5-(5-Phospho-D-ribosylaminoformimino)-1-(5-phosphoribosyl)-imidazole-4-carboxamide (R04037, EC 3.5.4.19). Catalysed by phosphoribosyl-AMP cyclohydrolase / phosphoribosyl-ATP pyrophosphohydrolase: hisI.
Step 4: 5-(5-Phospho-D-ribosylaminoformimino)-1-(5-phosphoribosyl)-imidazole-4-carboxamide <=> N-(5'-Phospho-D-1'-ribulosylformimino)-5-amino-1-(5''-phospho-D-ribosyl)-4-imidazolecarboxamide (R04640, EC 5.3.1.16). Catalysed by phosphoribosylformimino-5-aminoimidazole carboxamide ribotide isomerase: hisA (SSON_2095).
Step 5: N-(5'-Phospho-D-1'-ribulosylformimino)-5-amino-1-(5''-phospho-D-ribosyl)-4-imidazolecarboxamide => D-erythro-1-(Imidazol-4-yl)glycerol 3-phosphate. N-(5'-Phospho-D-1'-ribulosylformimino)-5-amino-1-(5''-phospho-D-ribosyl)-4-imidazolecarboxamide + L-Glutamine <=> D-erythro-1-(Imidazol-4-yl)glycerol 3-phosphate + 1-(5'-Phosphoribosyl)-5-amino-4-imidazolecarboxamide + L-Glutamate (R04558, EC 4.3.2.10). Catalysed by imidazole glycerol-phosphate synthase subunit HisF: hisF (SSON_2096); imidazole glycerol-phosphate synthase subunit HisH: hisH (SSON_2094).
Step 6: D-erythro-1-(Imidazol-4-yl)glycerol 3-phosphate => 3-(Imidazol-4-yl)-2-oxopropyl phosphate. D-erythro-1-(Imidazol-4-yl)glycerol 3-phosphate <=> 3-(Imidazol-4-yl)-2-oxopropyl phosphate + H2O (R03457, EC 4.2.1.19). Catalysed by imidazoleglycerol-phosphate dehydratase / histidinol-phosphatase: hisB (SSON_2093).
Step 7: 3-(Imidazol-4-yl)-2-oxopropyl phosphate => L-Histidinol phosphate. L-Histidinol phosphate + 2-Oxoglutarate <=> 3-(Imidazol-4-yl)-2-oxopropyl phosphate + L-Glutamate (R03243, EC 2.6.1.9). Catalysed by histidinol-phosphate aminotransferase: hisC (SSON_2092).
Step 8: L-Histidinol phosphate => L-Histidinol. L-Histidinol phosphate + H2O <=> L-Histidinol + Orthophosphate (R03013, EC 3.1.3.15). Catalysed by imidazoleglycerol-phosphate dehydratase / histidinol-phosphatase: hisB.
Step 9: L-Histidinol => L-Histidinal. L-Histidinol + NAD+ <=> L-Histidinal + NADH + H+ (R03012, EC 1.1.1.23). Catalysed by histidinol dehydrogenase: hisD (SSON_2091).
Step 10: L-Histidinal => L-Histidine. L-Histidinal + H2O + NAD+ <=> L-Histidine + NADH + H+ (R01163, EC 1.1.1.23). Catalysed by histidinol dehydrogenase: hisD.

Reaction sequence 5:
Step 1: Phosphoenolpyruvate + D-Erythrose 4-phosphate => 2-Dehydro-3-deoxy-D-arabino-heptonate 7-phosphate. Phosphoenolpyruvate + D-Erythrose 4-phosphate + H2O <=> 2-Dehydro-3-deoxy-D-arabino-heptonate 7-phosphate + Orthophosphate (R01826, EC 2.5.1.54). Catalysed by 3-deoxy-7-phosphoheptulonate synthase: aroG (SSON_0706), aroH (SSON_1455), aroF (SSON_2752).
Step 2: 2-Dehydro-3-deoxy-D-arabino-heptonate 7-phosphate => 3-Dehydroquinate. 2-Dehydro-3-deoxy-D-arabino-heptonate 7-phosphate <=> 3-Dehydroquinate + Orthophosphate (R03083, EC 4.2.3.4). Catalysed by 3-dehydroquinate synthase: aroB (SSON_3520).
Step 3: 3-Dehydroquinate => 3-Dehydroshikimate. 3-Dehydroquinate <=> 3-Dehydroshikimate + H2O (R03084, EC 4.2.1.10). Catalysed by 3-dehydroquinate dehydratase I: aroD (SSON_1461).
Step 4: 3-Dehydroshikimate => Shikimate. Shikimate + NADP+ <=> 3-Dehydroshikimate + NADPH + H+ (R02413, EC 1.1.1.25). Catalysed by shikimate dehydrogenase: aroE (SSON_3422).
Step 5: Shikimate => Shikimate 3-phosphate. ATP + Shikimate <=> ADP + Shikimate 3-phosphate (R02412, EC 2.7.1.71). Catalysed by shikimate kinase: aroL (SSON_0364), aroK (SSON_3521).
Step 6: Shikimate 3-phosphate => 5-O-(1-Carboxyvinyl)-3-phosphoshikimate. Phosphoenolpyruvate + Shikimate 3-phosphate <=> Orthophosphate + 5-O-(1-Carboxyvinyl)-3-phosphoshikimate (R03460, EC 2.5.1.19). Catalysed by 3-phosphoshikimate 1-carboxyvinyltransferase: aroA (SSON_0909).
Step 7: 5-O-(1-Carboxyvinyl)-3-phosphoshikimate => Chorismate. 5-O-(1-Carboxyvinyl)-3-phosphoshikimate <=> Chorismate + Orthophosphate (R01714, EC 4.2.3.5). Catalysed by chorismate synthase: aroC (SSON_2387).

Reaction sequence 6:
Step 1: Chorismate => Anthranilate. Chorismate + Ammonia <=> Anthranilate + Pyruvate + H2O (R00985, EC 4.1.3.27). Catalysed by anthranilate synthase component I: trpE (SSON_1879); anthranilate synthase/phosphoribosyltransferase: trpD (SSON_1880). Alternatively: Chorismate + L-Glutamine <=> Anthranilate + Pyruvate + L-Glutamate (R00986, EC 4.1.3.27). Catalysed by anthranilate synthase component I: trpE; anthranilate synthase/phosphoribosyltransferase: trpD.
Step 2: Anthranilate => N-(5-Phospho-D-ribosyl)anthranilate. N-(5-Phospho-D-ribosyl)anthranilate + Diphosphate <=> Anthranilate + 5-Phospho-alpha-D-ribose 1-diphosphate (R01073, EC 2.4.2.18). Catalysed by anthranilate synthase/phosphoribosyltransferase: trpD.
Step 3: N-(5-Phospho-D-ribosyl)anthranilate <=> 1-(2-Carboxyphenylamino)-1-deoxy-D-ribulose 5-phosphate (R03509, EC 5.3.1.24). Catalysed by indole-3-glycerol phosphate synthase / phosphoribosylanthranilate isomerase: trpC (SSON_1881).
Step 4: 1-(2-Carboxyphenylamino)-1-deoxy-D-ribulose 5-phosphate => Indoleglycerol phosphate. 1-(2-Carboxyphenylamino)-1-deoxy-D-ribulose 5-phosphate <=> Indoleglycerol phosphate + CO2 + H2O (R03508, EC 4.1.1.48). Catalysed by indole-3-glycerol phosphate synthase / phosphoribosylanthranilate isomerase: trpC.
Step 5: Indoleglycerol phosphate => L-Tryptophan. L-Serine + Indoleglycerol phosphate <=> L-Tryptophan + D-Glyceraldehyde 3-phosphate + H2O (R02722, EC 4.2.1.20). Catalysed by tryptophan synthase alpha chain: trpA (SSON_1883); tryptophan synthase beta chain: trpB (SSON_1882).

Reaction sequence 7:
Step 1: Glycerone phosphate <=> D-Glyceraldehyde 3-phosphate. D-Glyceraldehyde 3-phosphate <=> Glycerone phosphate (R01015, EC 5.3.1.1). Catalysed by triosephosphate isomerase (TIM): tpiA (SSON_4088).
Step 2: D-Glyceraldehyde 3-phosphate <=> 3-Phospho-D-glyceroyl phosphate. D-Glyceraldehyde 3-phosphate + Orthophosphate + NAD+ <=> 3-Phospho-D-glyceroyl phosphate + NADH + H+ (R01061, EC 1.2.1.12). Catalysed by glyceraldehyde 3-phosphate dehydrogenase (phosphorylating): gapA (SSON_1384), gapC (SSON_1725).
Step 3: 3-Phospho-D-glyceroyl phosphate <=> 3-Phospho-D-glycerate. ATP + 3-Phospho-D-glycerate <=> ADP + 3-Phospho-D-glyceroyl phosphate (R01512, EC 2.7.2.3). Catalysed by phosphoglycerate kinase: pgk (SSON_3078).
Step 4: 3-Phospho-D-glycerate <=> 2-Phospho-D-glycerate. 2-Phospho-D-glycerate <=> 3-Phospho-D-glycerate (R01518, EC 5.4.2.11, 5.4.2.12). Catalysed by 2,3-bisphosphoglycerate-dependent phosphoglycerate mutase: gpmA (SSON_0707); 2,3-bisphosphoglycerate-independent phosphoglycerate mutase: yibO (SSON_3793); 2,3-bisphosphoglycerate-dependent phosphoglycerate mutase: gpmB (SSON_4545).
Step 5: 2-Phospho-D-glycerate <=> Phosphoenolpyruvate. 2-Phospho-D-glycerate <=> Phosphoenolpyruvate + H2O (R00658, EC 4.2.1.11). Catalysed by enolase 1/2/3: eno (SSON_2936).
Step 6: Phosphoenolpyruvate => Pyruvate. ATP + Pyruvate <=> ADP + Phosphoenolpyruvate (R00200, EC 2.7.1.40). Catalysed by pyruvate kinase: pykA (SSON_1294), pykF (SSON_1480).

Reaction sequence 8:
Step 1: L-Glutamate => N-Acetyl-L-glutamate. Acetyl-CoA + L-Glutamate <=> CoA + N-Acetyl-L-glutamate (R00259, EC 2.3.1.1). Catalysed by amino-acid N-acetyltransferase: argA (SSON_2975).
Step 2: N-Acetyl-L-glutamate => N-Acetyl-L-glutamate 5-phosphate. ATP + N-Acetyl-L-glutamate <=> ADP + N-Acetyl-L-glutamate 5-phosphate (R02649, EC 2.7.2.8). Catalysed by acetylglutamate kinase: argB (SSON_4132).
Step 3: N-Acetyl-L-glutamate 5-phosphate => N-Acetyl-L-glutamate 5-semialdehyde. N-Acetyl-L-glutamate 5-semialdehyde + Orthophosphate + NADP+ <=> N-Acetyl-L-glutamate 5-phosphate + NADPH + H+ (R03443, EC 1.2.1.38). Catalysed by N-acetyl-gamma-glutamyl-phosphate reductase: argC (SSON_4131).
Step 4: N-Acetyl-L-glutamate 5-semialdehyde => N-Acetylornithine. N-Acetylornithine + 2-Oxoglutarate <=> N-Acetyl-L-glutamate 5-semialdehyde + L-Glutamate (R02283, EC 2.6.1.11). Catalysed by acetylornithine/N-succinyldiaminopimelate aminotransferase: argD.
Step 5: N-Acetylornithine => L-Ornithine. N-Acetylornithine + H2O <=> Acetate + L-Ornithine (R00669, EC 3.5.1.16). Catalysed by acetylornithine deacetylase: argE (SSON_4130).

Reaction sequence 9:
Step 1: D-Fructose 6-phosphate + D-Glyceraldehyde 3-phosphate <=> D-Erythrose 4-phosphate + D-Xylulose 5-phosphate (R01067, EC 2.2.1.1). Catalysed by transketolase: tktB (SSON_2545), tktA (SSON_3089).
Step 2: D-Erythrose 4-phosphate + D-Fructose 6-phosphate <=> Sedoheptulose 7-phosphate + D-Glyceraldehyde 3-phosphate. Sedoheptulose 7-phosphate + D-Glyceraldehyde 3-phosphate <=> D-Erythrose 4-phosphate + D-Fructose 6-phosphate (R08575, EC 2.2.1.2). Catalysed by transaldolase: talB (SSON_0009), talA (SSON_2544).
Step 3: Sedoheptulose 7-phosphate + D-Glyceraldehyde 3-phosphate <=> D-Ribose 5-phosphate + D-Xylulose 5-phosphate (R01641, EC 2.2.1.1). Catalysed by transketolase: tktB, tktA.
Step 4: D-Xylulose 5-phosphate <=> D-Ribulose 5-phosphate. D-Ribulose 5-phosphate <=> D-Xylulose 5-phosphate (R01529, EC 5.1.3.1). Catalysed by ribulose-phosphate 3-epimerase: rpe (SSON_3517).
Step 5: D-Ribulose 5-phosphate <=> D-Ribose 5-phosphate. D-Ribose 5-phosphate <=> D-Ribulose 5-phosphate (R01056, EC 5.3.1.6). Catalysed by ribose 5-phosphate isomerase A: rpiA (SSON_3066); ribose 5-phosphate isomerase B: rpiB (SSON_4266).

Reaction sequence 10:
Step 1: 3-Phospho-D-glycerate <=> 3-Phosphonooxypyruvate. 3-Phospho-D-glycerate + NAD+ <=> 3-Phosphonooxypyruvate + NADH + H+ (R01513, EC 1.1.1.95). Catalysed by D-3-phosphoglycerate dehydrogenase / 2-oxoglutarate reductase: serA (SSON_3065).
Step 2: 3-Phosphonooxypyruvate <=> O-Phospho-L-serine. O-Phospho-L-serine + 2-Oxoglutarate <=> 3-Phosphonooxypyruvate + L-Glutamate (R04173, EC 2.6.1.52). Catalysed by phosphoserine aminotransferase: serC (SSON_0908).
Step 3: O-Phospho-L-serine => L-Serine. O-Phospho-L-serine + H2O <=> L-Serine + Orthophosphate (R00582, EC 3.1.3.3). Catalysed by phosphoserine phosphatase: serB (SSON_4538).

Reaction sequence 11:
Step 1: Chorismate <=> Prephenate (R01715, EC 5.4.99.5). Catalysed by chorismate mutase / prephenate dehydratase: pheA (SSON_2750); chorismate mutase / prephenate dehydrogenase: tyrA (SSON_2751).
Step 2: Prephenate => Phenylpyruvate. Prephenate <=> Phenylpyruvate + H2O + CO2 (R01373, EC 4.2.1.51). Catalysed by chorismate mutase / prephenate dehydratase: pheA.
Step 3: Phenylpyruvate => L-Phenylalanine. L-Phenylalanine + 2-Oxoglutarate <=> Phenylpyruvate + L-Glutamate (R00694, EC 2.6.1.1, 2.6.1.57, 2.6.1.9). Catalysed by aspartate aminotransferase: aspC (SSON_0931); histidinol-phosphate aminotransferase: hisC; aromatic-amino-acid transaminase: tyrB (SSON_4234).

Reaction sequence 12:
Step 1: Chorismate => Prephenate. Reaction R01715 (pheA, tyrA), as in step 1 of reaction sequence 11.
Step 2: Prephenate => 3-(4-Hydroxyphenyl)pyruvate. Prephenate + NAD+ <=> 3-(4-Hydroxyphenyl)pyruvate + CO2 + NADH + H+ (R01728, EC 1.3.1.12). Catalysed by chorismate mutase / prephenate dehydrogenase: tyrA.
Step 3: 3-(4-Hydroxyphenyl)pyruvate => L-Tyrosine. L-Tyrosine + 2-Oxoglutarate <=> 3-(4-Hydroxyphenyl)pyruvate + L-Glutamate (R00734, EC 2.6.1.1, 2.6.1.57, 2.6.1.9). Catalysed by aspartate aminotransferase: aspC; histidinol-phosphate aminotransferase: hisC; aromatic-amino-acid transaminase: tyrB.

Reaction sequence 13:
Step 1: Oxaloacetate + Acetyl-CoA => Citrate. Citrate + CoA <=> Acetyl-CoA + H2O + Oxaloacetate (R00351, EC 2.3.3.1). Catalysed by citrate synthase: gltA (SSON_0671).
Step 2: Citrate => Isocitrate. Citrate <=> cis-Aconitate + H2O (R01325, EC 4.2.1.3). Catalysed by aconitate hydratase: ybhJ (SSON_0744), acnA (SSON_1864); aconitate hydratase 2 / 2-methylisocitrate dehydratase: acnB (SSON_0126). Then: Isocitrate <=> cis-Aconitate + H2O (R01900, EC 4.2.1.3). Catalysed by aconitate hydratase: ybhJ, acnA; aconitate hydratase 2 / 2-methylisocitrate dehydratase: acnB. Alternatively: Citrate <=> Isocitrate (R01324, EC 4.2.1.3). Catalysed by aconitate hydratase: ybhJ, acnA; aconitate hydratase 2 / 2-methylisocitrate dehydratase: acnB.
Step 3: Isocitrate => 2-Oxoglutarate. Isocitrate + NADP+ <=> Oxalosuccinate + NADPH + H+ (R01899, EC 1.1.1.42). Catalysed by isocitrate dehydrogenase: icdA (SSON_1154). Then: Oxalosuccinate <=> 2-Oxoglutarate + CO2 (R00268, EC 1.1.1.42). Catalysed by isocitrate dehydrogenase: icdA. Alternatively: Isocitrate + NADP+ <=> 2-Oxoglutarate + CO2 + NADPH + H+ (R00267, EC 1.1.1.42). Catalysed by isocitrate dehydrogenase: icdA.

Reaction sequence 14:
Step 1: L-Glutamate => L-Glutamyl 5-phosphate. ATP + L-Glutamate <=> ADP + L-Glutamyl 5-phosphate (R00239, EC 2.7.2.11). Catalysed by glutamate 5-kinase: proB (SSON_0284).
Step 2: L-Glutamyl 5-phosphate => L-Glutamate 5-semialdehyde. L-Glutamate 5-semialdehyde + Orthophosphate + NADP+ <=> L-Glutamyl 5-phosphate + NADPH + H+ (R03313, EC 1.2.1.41). Catalysed by glutamate-5-semialdehyde dehydrogenase: proA (SSON_0285).
Step 3: L-Glutamate 5-semialdehyde => (S)-1-Pyrroline-5-carboxylate. L-Glutamate 5-semialdehyde <=> (S)-1-Pyrroline-5-carboxylate + H2O (R03314). Non-enzymatic.
Step 4: (S)-1-Pyrroline-5-carboxylate => L-Proline. L-Proline + NADP+ <=> (S)-1-Pyrroline-5-carboxylate + NADPH + H+ (R01251, EC 1.5.1.2). Catalysed by pyrroline-5-carboxylate reductase: proC (SSON_0362).

Reaction sequence 15:
Step 1: Carbamoyl phosphate + L-Ornithine => L-Citrulline. Carbamoyl phosphate + L-Ornithine <=> Orthophosphate + L-Citrulline (R01398, EC 2.1.3.3). Catalysed by ornithine carbamoyltransferase: argI (SSON_4436).
Step 2: L-Citrulline + L-Aspartate => N-(L-Arginino)succinate. ATP + L-Citrulline + L-Aspartate <=> AMP + Diphosphate + N-(L-Arginino)succinate (R01954, EC 6.3.4.5). Catalysed by argininosuccinate synthase: argG (SSON_3320).
Step 3: N-(L-Arginino)succinate => L-Arginine + Fumarate. N-(L-Arginino)succinate <=> Fumarate + L-Arginine (R01086, EC 4.3.2.1). Catalysed by argininosuccinate lyase: argH (SSON_4133).

Reaction sequence 16:
Step 1: L-Serine => O-Acetyl-L-serine. L-Serine + Acetyl-CoA <=> O-Acetyl-L-serine + CoA (R00586, EC 2.3.1.30). Catalysed by serine O-acetyltransferase: cysE (SSON_3798).
Step 2: O-Acetyl-L-serine + Hydrogen sulfide => L-Cysteine. O-Acetyl-L-serine + Hydrogen sulfide <=> L-Cysteine + Acetate (R00897, EC 2.5.1.47). Catalysed by cysteine synthase: cysK (SSON_2503).

Reaction sequence 17 (genes listed for only part of it):
Step 1: Pyruvate => (R)-2-Methylmalate. Reaction R07399. No gene is listed for this step.
Step 2: (R)-2-Methylmalate => 2-Methylmaleate. (R)-2-Methylmalate <=> 2-Methylmaleate + H2O (R03896, EC 4.2.1.35). Catalysed by 3-isopropylmalate/(R)-2-methylmalate dehydratase large subunit: leuC (SSON_0079); 3-isopropylmalate/(R)-2-methylmalate dehydratase small subunit: leuD (SSON_0078).
Step 3: 2-Methylmaleate => D-erythro-3-Methylmalate. 2-Methylmaleate + H2O <=> D-erythro-3-Methylmalate (R03898, EC 4.2.1.35). Catalysed by 3-isopropylmalate/(R)-2-methylmalate dehydratase large subunit: leuC; 3-isopropylmalate/(R)-2-methylmalate dehydratase small subunit: leuD.
Step 4: D-erythro-3-Methylmalate => 2-Oxobutanoate. 2-Oxobutanoate + CO2 + NADH + H+ <=> D-erythro-3-Methylmalate + NAD+ (R00994, EC 1.1.1.85). Catalysed by 3-isopropylmalate dehydrogenase: leuB (SSON_0080).

Reaction sequence 18 (genes listed for only part of it):
Step 1: L-Methionine => S-Adenosyl-L-methionine. Orthophosphate + Diphosphate + S-Adenosyl-L-methionine <=> ATP + L-Methionine + H2O (R00177, EC 2.5.1.6). Catalysed by S-adenosylmethionine synthetase: metK (SSON_3096).
Step 2: S-Adenosyl-L-methionine => S-Adenosyl-L-homocysteine. Reaction R10404. No gene is listed for this step.
Step 3: S-Adenosyl-L-homocysteine => S-Ribosyl-L-homocysteine. S-Adenosyl-L-homocysteine + H2O <=> S-Ribosyl-L-homocysteine + Adenine (R00194, EC 3.2.2.9). Catalysed by adenosylhomocysteine nucleosidase: pfs (SSON_0171).
Step 4: S-Ribosyl-L-homocysteine => L-Homocysteine. S-Ribosyl-L-homocysteine <=> (S)-4,5-Dihydroxypentane-2,3-dione + L-Homocysteine (R01291, EC 4.4.1.21). Catalysed by S-ribosylhomocysteine lyase: ygaG (SSON_2831).
Step 5: L-Homocysteine => L-Cystathionine. Reaction R10305. No gene is listed for this step.
Step 6: L-Cystathionine => L-Cysteine. Reaction R01001. No gene is listed for this step.

Reaction sequence 19 (genes listed for only part of it):
Step 1: D-Ribulose 5-phosphate + Formaldehyde <=> D-arabino-Hex-3-ulose 6-phosphate. Reaction R05338. No gene is listed for this step.
Step 2: D-arabino-Hex-3-ulose 6-phosphate <=> D-Fructose 6-phosphate. Reaction R05339. No gene is listed for this step.
Step 3: D-Fructose 6-phosphate <=> D-Fructose 1,6-bisphosphate. ATP + D-Fructose 6-phosphate <=> ADP + D-Fructose 1,6-bisphosphate (R00756, EC 2.7.1.11). Catalysed by 6-phosphofructokinase 1: pfkA (SSON_4085); 6-phosphofructokinase 2: pfkB (SSON_1434).
Step 4: D-Fructose 1,6-bisphosphate <=> D-Glyceraldehyde 3-phosphate. D-Fructose 1,6-bisphosphate <=> Glycerone phosphate + D-Glyceraldehyde 3-phosphate (R01068, EC 4.1.2.13). Catalysed by fructose-bisphosphate aldolase, class II: fba (SSON_3077); fructose-bisphosphate aldolase, class I: SSON_2145.

Further reactions:
N-Acetyl-L-citrulline => L-Citrulline. N-Acetyl-L-citrulline + H2O <=> Acetate + L-Citrulline (R09107, EC 3.5.1.16). Catalysed by acetylornithine deacetylase: argE.
L-Threonine => 2-Oxobutanoate. L-Threonine <=> 2-Oxobutanoate + Ammonia (R00996, EC 4.3.1.19). Catalysed by threonine dehydratase: tdcB (SSON_3274), ilvA (SSON_3943).
O-Phospho-L-homoserine => L-Threonine. O-Phospho-L-homoserine + H2O <=> L-Threonine + Orthophosphate (R01466, EC 4.2.3.1). Catalysed by threonine synthase: thrC (SSON_0004).
Prephenate => L-Arogenate. Oxaloacetate + L-Arogenate <=> L-Aspartate + Prephenate (R01731, EC 2.6.1.57). Catalysed by aromatic-amino-acid transaminase: tyrB.
L-Arogenate => L-Phenylalanine. L-Arogenate <=> L-Phenylalanine + H2O + CO2 (R00691, EC 4.2.1.51). Catalysed by chorismate mutase / prephenate dehydratase: pheA.
D-Ribose 5-phosphate => 5-Phospho-alpha-D-ribose 1-diphosphate. ATP + D-Ribose 5-phosphate <=> AMP + 5-Phospho-alpha-D-ribose 1-diphosphate (R01049, EC 2.7.6.1). Catalysed by ribose-phosphate pyrophosphokinase: prsA (SSON_1971).
3-Methyl-2-oxobutanoic acid => alpha-Isopropylmalate. alpha-Isopropylmalate + CoA <=> Acetyl-CoA + 3-Methyl-2-oxobutanoic acid + H2O (R01213, EC 2.3.3.13). Catalysed by 2-isopropylmalate synthase: leuA (SSON_0081).
alpha-Isopropylmalate => (2R,3S)-3-Isopropylmalate. (2R,3S)-3-Isopropylmalate <=> alpha-Isopropylmalate (R10170, EC 4.2.1.33). Catalysed by 3-isopropylmalate/(R)-2-methylmalate dehydratase large subunit: leuC; 3-isopropylmalate/(R)-2-methylmalate dehydratase small subunit: leuD.
(2R,3S)-3-Isopropylmalate => 4-Methyl-2-oxopentanoate. (2R,3S)-3-Isopropylmalate + NAD+ <=> 4-Methyl-2-oxopentanoate + CO2 + NADH + H+ (R10052, EC 1.1.1.85). Catalysed by 3-isopropylmalate dehydrogenase: leuB.
L-Aspartate <=> Oxaloacetate. L-Aspartate + 2-Oxoglutarate <=> Oxaloacetate + L-Glutamate (R00355, EC 2.6.1.1). Catalysed by aspartate aminotransferase: aspC.
L-Aspartate => L-Asparagine. ATP + L-Aspartate + Ammonia <=> AMP + Diphosphate + L-Asparagine (R00483, EC 6.3.1.1). Catalysed by aspartate--ammonia ligase: asnA (SSON_3875).
L-Aspartate => L-Asparagine. ATP + L-Aspartate + L-Glutamine + H2O <=> AMP + Diphosphate + L-Asparagine + L-Glutamate (R00578, EC 6.3.5.4). Catalysed by asparagine synthase (glutamine-hydrolysing): asnB (SSON_0627).
L-Glutamate => L-Glutamine. ATP + L-Glutamate + Ammonia <=> ADP + Orthophosphate + L-Glutamine (R00253, EC 6.3.1.2). Catalysed by glutamine synthetase: glnA (SSON_4042).
L-Glutamine => L-Glutamate. 2 L-Glutamate + NADP+ <=> L-Glutamine + 2-Oxoglutarate + NADPH + H+ (R00114, EC 1.4.1.13). Catalysed by glutamate synthase (NADPH) large chain: gltB (SSON_3360); glutamate synthase (NADPH) small chain: gltD (SSON_3361).
L-Threonine <=> Glycine. L-Threonine <=> Glycine + Acetaldehyde (R00751, EC 4.1.2.48). Catalysed by threonine aldolase: ybjU (SSON_0856).
Glycine <=> L-Serine. 5,10-Methylenetetrahydrofolate + Glycine + H2O <=> Tetrahydrofolate + L-Serine (R00945, EC 2.1.2.1). Catalysed by glycine hydroxymethyltransferase: glyA (SSON_2634).
L-Serine => Pyruvate. L-Serine <=> Pyruvate + Ammonia (R00220, EC 4.3.1.17, 4.3.1.19). Catalysed by L-serine dehydratase: sdaA (SSON_1346), sdaB (SSON_2954), yhaP (SSON_3269); threonine dehydratase: tdcB, ilvA.
2-Oxoglutarate <=> L-Glutamate. L-Alanine + 2-Oxoglutarate <=> Pyruvate + L-Glutamate (R00258, EC 2.6.1.2). Catalysed by alanine-synthesizing transaminase: SSON_2347.
(S)-1-Pyrroline-5-carboxylate => L-Proline. L-Proline + NAD+ <=> (S)-1-Pyrroline-5-carboxylate + NADH + H+ (R01248, EC 1.5.1.2). Catalysed by pyrroline-5-carboxylate reductase: proC.
O-Phospho-L-serine => L-Cysteine. O-Phospho-L-serine + Hydrogen sulfide <=> L-Cysteine + Orthophosphate (R07274, EC 2.5.1.47). Catalysed by cysteine synthase: cysK.
O-Acetyl-L-serine => S-Sulfo-L-cysteine. O-Acetyl-L-serine + Thiosulfate <=> S-Sulfo-L-cysteine + Acetate (R03132, EC 2.5.1.144). Catalysed by S-sulfo-L-cysteine synthase (O-acetyl-L-serine-dependent): cysM (SSON_2510).
L-Histidinol => L-Histidine. L-Histidinol + 2 NAD+ + H2O <=> L-Histidine + 2 NADH + 2 H+ (R01158, EC 1.1.1.23). Catalysed by histidinol dehydrogenase: hisD.
L-Leucine <=> 4-Methyl-2-oxopentanoate. L-Leucine + 2-Oxoglutarate <=> 4-Methyl-2-oxopentanoate + L-Glutamate (R01090, EC 2.6.1.42). Catalysed by branched-chain amino acid aminotransferase: ilvE.

Name of this pathway: Biosynthesis of amino acids - Shigella sonnei Ss046
KEGG pathway ssn01230
Class: Pathway map

This map presents a modular architecture of the biosynthesis pathways of twenty amino acids, which may be viewed as consisting of the core part and its extensions. The core part is the KEGG module for conversion of three-carbon compounds from glyceraldehyde-3P to pyruvate, together with the pathways around serine and glycine. This KEGG module is the most conserved one in the KEGG MODULE database and is found in almost all the completely sequenced genomes. The extensions are the pathways containing the reaction modules RM001, RM033, RM032, and RM002 for biosynthesis of branched-chain amino acids (left) and basic amino acids (bottom), and the pathways for biosynthesis of histidine and aromatic amino acids (top right). It is interesting to note that the so-called essential amino acids that cannot be synthesized in human and other organisms generally appear in these extensions. Furthermore, the bottom extension of basic amino acids appears to be most divergent containing multiple pathways for lysine biosynthesis and multiple gene sets for arginine biosynthesis.

Modules complete in this genome:
Valine/isoleucine biosynthesis, pyruvate => valine / 2-oxobutanoate => isoleucine (M00019)
Serine biosynthesis, glycerate-3P => serine (M00020)
Cysteine biosynthesis, serine => cysteine (M00021)
Shikimate pathway, phosphoenolpyruvate + erythrose-4P => chorismate (M00022)
Tryptophan biosynthesis, chorismate => tryptophan (M00023)
Phenylalanine biosynthesis, chorismate => phenylpyruvate => phenylalanine (M00024)
Tyrosine biosynthesis, chorismate => HPP => tyrosine (M00025)
Histidine biosynthesis, PRPP => histidine (M00026)
Ornithine biosynthesis, glutamate => ornithine (M00028)
Citrate cycle, first carbon oxidation, oxaloacetate => 2-oxoglutarate (M00010)
Glycolysis, core module involving three-carbon compounds (M00002)
PRPP biosynthesis, ribose-5P => PRPP (M00005)
Pentose phosphate pathway, non-oxidative phase, fructose-6P => ribose-5P (M00007)
Proline biosynthesis, glutamate => proline (M00015)
Lysine biosynthesis, succinyl-DAP pathway, aspartate => lysine (M00016)
Methionine biosynthesis, aspartate => homoserine => methionine (M00017)
Threonine biosynthesis, aspartate => homoserine => threonine (M00018)
Isoleucine biosynthesis, threonine => 2-oxobutanoate => isoleucine (M00570)
Leucine biosynthesis, 2-oxoisovalerate => 2-oxoisocaproate (M00432)
Arginine biosynthesis, ornithine => arginine (M00844)
